Pathway: Cationic antimicrobial peptide (CAMP) resistance - Listeria monocytogenes SLCC5850 (serotype 1/2a)
KEGG pathway lmoc01503
Organism: Listeria monocytogenes SLCC5850 (serotype 1/2a) (Prokaryotes > Bacteria > Bacilli > Listeria)
Projected from a reference pathway through KEGG orthologs, so not all of it need apply to this organism.
Class: Human Diseases > Drug resistance: antimicrobial

Cationic antimicrobial peptides (CAMPs) play an important role in host defense against microbial infection and are key components of the innate immune response. These are found among all classes of life ranging from prokaryotes to humans. In addition to the natural peptides, thousands of synthetic variants have been produced. CAMPs weaken the integrity of the bacterial inner and outer membranes and subsequently kill bacterial cells. On the other hand, bacteria have developed a number of mechanisms against CAMPs. These resistance mechanisms include decreased affinity to CAMPs by substitution of anionic cell surface constituents with cationic molecules; biosynthesis and crosslinking of cell envelope components; external trapping mechanisms that bind or neutralize the CAMPs by direct secretion of proteins, or the release of CAMPs binding molecules from the host cell surface; membrane efflux pumps; and production of peptidases.

Interactions and regulation (reference wiring, genes placed by orthology)
* dltD binds dltB.
* dltC binds D-Alanine.

Genes
* LMOSLCC5850_0125: N-acetylmuramoyl-L-alanine amidase [K01448; EC 3.5.1.28]
* LMOSLCC5850_1584: N-acetylmuramoyl-L-alanine amidase, family 3 (GW motif) [K01448; EC 3.5.1.28]
* htrA (LMOSLCC5850_0290): serine protease [K04771; EC 3.4.21.107]
* LMOSLCC5850_0978: similar to D-alanine-activating enzyme/D-alanine-D-alanyl carrier protein ligase Dlta, C-terminal part [K03367; EC 6.1.1.13]
* dltB (LMOSLCC5850_0977): D-alanine esterification of lipoteichoic acid and wall teichoic acid [K03739]
* dltC (LMOSLCC5850_0976): D-alanyl carrier protein [K14188; EC 6.1.1.13]
* dltD (LMOSLCC5850_0975): D-alanine esterification of lipoteichoic acid and wall teichoic acid [K03740]
* mprF (LMOSLCC5850_1758): lysylphosphatidylglycerol synthetase [K14205; EC 2.3.2.3]
